A KEGG organism pathway
Organism: Meiothermus ruber DSM 1279 (Prokaryotes > Bacteria > Deinococcota > Meiothermus) (part 1 of 2)
Genes are placed on KEGG's reference pathway by orthology. The organism may not use every step.

## Reaction sequence 1
1) D-Fructose 6-phosphate + D-Glyceraldehyde 3-phosphate <=> D-Erythrose 4-phosphate + D-Xylulose 5-phosphate (R01067, EC 2.2.1.1). Catalysed by transketolase: K649_13420.
2) D-Erythrose 4-phosphate + D-Fructose 6-phosphate <=> Sedoheptulose 7-phosphate + D-Glyceraldehyde 3-phosphate. Sedoheptulose 7-phosphate + D-Glyceraldehyde 3-phosphate <=> D-Erythrose 4-phosphate + D-Fructose 6-phosphate (R08575, EC 2.2.1.2). Catalysed by transaldolase: K649_06465.
3) Sedoheptulose 7-phosphate + D-Glyceraldehyde 3-phosphate <=> D-Ribose 5-phosphate + D-Xylulose 5-phosphate (R01641, EC 2.2.1.1). Catalysed by transketolase: K649_13420.
4) D-Xylulose 5-phosphate <=> D-Ribulose 5-phosphate. D-Ribulose 5-phosphate <=> D-Xylulose 5-phosphate (R01529, EC 5.1.3.1). Catalysed by ribulose-phosphate 3-epimerase: K649_08155.
5) D-Ribulose 5-phosphate <=> D-Ribose 5-phosphate. D-Ribose 5-phosphate <=> D-Ribulose 5-phosphate (R01056, EC 5.3.1.6). Catalysed by ribose 5-phosphate isomerase A: K649_06405.

## Reaction sequence 2
1) Sulfate <=> Adenylyl sulfate. ATP + Sulfate <=> Diphosphate + Adenylyl sulfate (R00529, EC 2.7.7.4). Catalysed by sulfate adenylyltransferase: sat (K649_03920).
2) Adenylyl sulfate <=> 3'-Phosphoadenylyl sulfate. ATP + Adenylyl sulfate <=> ADP + 3'-Phosphoadenylyl sulfate (R00509, EC 2.7.1.25). Catalysed by adenylylsulfate kinase: K649_03930.
3) 3'-Phosphoadenylyl sulfate <=> Sulfite. Thioredoxin + 3'-Phosphoadenylyl sulfate <=> Thioredoxin disulfide + Sulfite + Adenosine 3',5'-bisphosphate (R02021, EC 1.8.4.8). Catalysed by phosphoadenosine phosphosulfate reductase: K649_03925.
4) Sulfite <=> Hydrogen sulfide. Hydrogen sulfide + 6 Oxidized ferredoxin + 3 H2O <=> Sulfite + 6 Reduced ferredoxin + 6 H+ (R00859, EC 1.8.7.1). Catalysed by sulfite reductase (ferredoxin): K649_03900.

## Reaction sequence 3
1) Phosphoenolpyruvate + CO2 <=> Oxaloacetate. Orthophosphate + Oxaloacetate <=> H2O + Phosphoenolpyruvate + CO2 (R00345, EC 4.1.1.31). Catalysed by phosphoenolpyruvate carboxylase: K649_04610.
2) Oxaloacetate <=> (S)-Malate. (S)-Malate + NAD+ <=> Oxaloacetate + NADH + H+ (R00342, EC 1.1.1.37). Catalysed by malate dehydrogenase: K649_04530.

## Reaction sequence 4 (genes listed for only part of it)
1) Acetyl-CoA <=> Pyruvate. 2 Reduced ferredoxin + Acetyl-CoA + CO2 + 2 H+ <=> 2 Oxidized ferredoxin + Pyruvate + CoA (R01196, EC 1.2.7.11). Catalysed by 2-oxoglutarate/2-oxoacid ferredoxin oxidoreductase subunit alpha: K649_05290; 2-oxoglutarate/2-oxoacid ferredoxin oxidoreductase subunit beta: K649_05285.
2) Pyruvate <=> Phosphoenolpyruvate. ATP + Pyruvate + H2O <=> AMP + Phosphoenolpyruvate + Orthophosphate (R00199, EC 2.7.9.2). Catalysed by pyruvate, water dikinase: K649_09655.
3) Phosphoenolpyruvate <=> Oxaloacetate. Reaction R00345 (K649_04610), as in step 1 of reaction sequence 3.
4) Oxaloacetate <=> (S)-Malate. Reaction R00342 (K649_04530), as in step 2 of reaction sequence 3.
5) (S)-Malate <=> Fumarate. (S)-Malate <=> Fumarate + H2O (R01082, EC 4.2.1.2). Catalysed by fumarate hydratase, class II: fumC (K649_14420).
6) Fumarate <=> Succinate. Quinone + Succinate <=> Hydroquinone + Fumarate (R02164, EC 1.3.5.1). Catalysed by succinate dehydrogenase flavoprotein subunit: sdhA (K649_09885); succinate dehydrogenase iron-sulfur subunit: K649_09880.
7) Succinate <=> Succinyl-CoA. ATP + Succinate + CoA <=> ADP + Orthophosphate + Succinyl-CoA (R00405, EC 6.2.1.5). Catalysed by succinyl-CoA synthetase alpha subunit: K649_06490; succinyl-CoA synthetase beta subunit: sucC (K649_06495).
8) Succinyl-CoA <=> 2-Oxoglutarate. 2 Reduced ferredoxin + Succinyl-CoA + CO2 + 2 H+ <=> 2 Oxidized ferredoxin + 2-Oxoglutarate + CoA (R01197, EC 1.2.7.11, 1.2.7.3). Catalysed by 2-oxoglutarate/2-oxoacid ferredoxin oxidoreductase subunit alpha: K649_05290; 2-oxoglutarate/2-oxoacid ferredoxin oxidoreductase subunit beta: K649_05285.
9) 2-Oxoglutarate <=> Isocitrate. Isocitrate + NADP+ <=> 2-Oxoglutarate + CO2 + NADPH + H+ (R00267, EC 1.1.1.42). Catalysed by isocitrate dehydrogenase: K649_05315, K649_15035.
10) Isocitrate <=> cis-Aconitate. Isocitrate <=> cis-Aconitate + H2O (R01900, EC 4.2.1.3). Catalysed by aconitate hydratase: K649_05780.
11) cis-Aconitate <=> Citrate. Citrate <=> cis-Aconitate + H2O (R01325, EC 4.2.1.3). Catalysed by aconitate hydratase: K649_05780.
12) Citrate <=> (3S)-Citryl-CoA. Reaction R01322. No gene is listed for this step.
13) (3S)-Citryl-CoA <=> Oxaloacetate + Acetyl-CoA. Reaction R00354. No gene is listed for this step.

## Reaction sequence 5 (genes listed for only part of it)
1) CO2 + D-Ribulose 1,5-bisphosphate <=> 3-Phospho-D-glycerate. Reaction R00024. No gene is listed for this step.
2) 3-Phospho-D-glycerate <=> 3-Phospho-D-glyceroyl phosphate. ATP + 3-Phospho-D-glycerate <=> ADP + 3-Phospho-D-glyceroyl phosphate (R01512, EC 2.7.2.3). Catalysed by phosphoglycerate kinase: K649_04360.
3) 3-Phospho-D-glyceroyl phosphate <=> D-Glyceraldehyde 3-phosphate. D-Glyceraldehyde 3-phosphate + Orthophosphate + NAD+ <=> 3-Phospho-D-glyceroyl phosphate + NADH + H+ (R01061, EC 1.2.1.12). Catalysed by glyceraldehyde 3-phosphate dehydrogenase (phosphorylating): K649_04365.
4) D-Glyceraldehyde 3-phosphate <=> Glycerone phosphate (R01015, EC 5.3.1.1). Catalysed by triosephosphate isomerase (TIM): tpiA (K649_14960).
5) D-Glyceraldehyde 3-phosphate + Glycerone phosphate <=> D-Fructose 1,6-bisphosphate. D-Fructose 1,6-bisphosphate <=> Glycerone phosphate + D-Glyceraldehyde 3-phosphate (R01068, EC 4.1.2.13). Catalysed by fructose-bisphosphate aldolase, class II: K649_06040, K649_08160; fructose-bisphosphate aldolase, class I: K649_06045.
6) D-Fructose 1,6-bisphosphate <=> D-Fructose 6-phosphate. D-Fructose 1,6-bisphosphate + H2O <=> D-Fructose 6-phosphate + Orthophosphate (R00762, EC 3.1.3.11). Catalysed by fructose-1,6-bisphosphatase II: glpX (K649_14365).
7) D-Fructose 6-phosphate + D-Glyceraldehyde 3-phosphate <=> D-Erythrose 4-phosphate + D-Xylulose 5-phosphate. Reaction R01067 (K649_13420), as in step 1 of reaction sequence 1.
8) D-Erythrose 4-phosphate + Glycerone phosphate <=> Sedoheptulose 1,7-bisphosphate. Sedoheptulose 1,7-bisphosphate <=> Glycerone phosphate + D-Erythrose 4-phosphate (R01829, EC 4.1.2.13). Catalysed by fructose-bisphosphate aldolase, class II: K649_06040, K649_08160; fructose-bisphosphate aldolase, class I: K649_06045.
9) From the product of step 7: D-Erythrose 4-phosphate + D-Fructose 6-phosphate <=> Sedoheptulose 7-phosphate + D-Glyceraldehyde 3-phosphate. Reaction R08575 (K649_06465), as in step 2 of reaction sequence 1.
10) From the product of step 8: Sedoheptulose 1,7-bisphosphate <=> Sedoheptulose 7-phosphate. Reaction R01845. No gene is listed for this step.
11) Sedoheptulose 7-phosphate + D-Glyceraldehyde 3-phosphate <=> D-Ribose 5-phosphate + D-Xylulose 5-phosphate. Reaction R01641 (K649_13420), as in step 3 of reaction sequence 1.
12) D-Ribose 5-phosphate <=> D-Ribulose 5-phosphate. Reaction R01056 (K649_06405), as in step 5 of reaction sequence 1.
13) From the product of step 11: D-Xylulose 5-phosphate <=> D-Ribulose 5-phosphate. Reaction R01529 (K649_08155), as in step 4 of reaction sequence 1.
14) D-Ribulose 5-phosphate <=> D-Ribulose 1,5-bisphosphate. Reaction R01523. No gene is listed for this step.

## Reaction sequence 6
1) Phenylacetic acid <=> Phenylacetyl-CoA. ATP + Phenylacetic acid + CoA <=> AMP + Diphosphate + Phenylacetyl-CoA (R02539, EC 6.2.1.30). Catalysed by phenylacetate-CoA ligase: K649_06260.
2) Phenylacetyl-CoA <=> 2-(1,2-Epoxy-1,2-dihydrophenyl)acetyl-CoA. Phenylacetyl-CoA + Oxygen + NADPH + H+ <=> 2-(1,2-Epoxy-1,2-dihydrophenyl)acetyl-CoA + H2O + NADP+ (R09838, EC 1.14.13.149). Catalysed by ring-1,2-phenylacetyl-CoA epoxidase subunit PaaA: paaA (K649_10485); ring-1,2-phenylacetyl-CoA epoxidase subunit PaaB: K649_10480; ring-1,2-phenylacetyl-CoA epoxidase subunit PaaC: K649_10475; ring-1,2-phenylacetyl-CoA epoxidase subunit PaaD: K649_10470.
3) 2-(1,2-Epoxy-1,2-dihydrophenyl)acetyl-CoA <=> 2-Oxepin-2(3H)-ylideneacetyl-CoA (R09837, EC 5.3.3.18). Catalysed by 2-(1,2-epoxy-1,2-dihydrophenyl)acetyl-CoA isomerase: K649_13575.
4) 2-Oxepin-2(3H)-ylideneacetyl-CoA <=> 3-Oxo-5,6-dehydrosuberyl-CoA semialdehyde. 2-Oxepin-2(3H)-ylideneacetyl-CoA + H2O <=> 3-Oxo-5,6-dehydrosuberyl-CoA semialdehyde (R09836, EC 3.3.2.12). Catalysed by oxepin-CoA hydrolase / 3-oxo-5,6-dehydrosuberyl-CoA semialdehyde dehydrogenase: K649_14985.
5) 3-Oxo-5,6-dehydrosuberyl-CoA semialdehyde <=> 3-Oxo-5,6-dehydrosuberyl-CoA. 3-Oxo-5,6-dehydrosuberyl-CoA semialdehyde + NADP+ + H2O <=> 3-Oxo-5,6-dehydrosuberyl-CoA + NADPH + H+ (R09820, EC 1.2.1.91). Catalysed by oxepin-CoA hydrolase / 3-oxo-5,6-dehydrosuberyl-CoA semialdehyde dehydrogenase: K649_14985.
6) 3-Oxo-5,6-dehydrosuberyl-CoA <=> 5-Carboxy-2-pentenoyl-CoA. 3-Oxo-5,6-dehydrosuberyl-CoA + CoA <=> 5-Carboxy-2-pentenoyl-CoA + Acetyl-CoA (R09839, EC 2.3.1.223). Catalysed by 2-(1,2-epoxy-1,2-dihydrophenyl)acetyl-CoA isomerase: K649_13575.
7) 5-Carboxy-2-pentenoyl-CoA <=> (3S)-3-Hydroxyadipyl-CoA. 5-Carboxy-2-pentenoyl-CoA + H2O <=> (3S)-3-Hydroxyadipyl-CoA (R06942, EC 4.2.1.17). Catalysed by enoyl-CoA hydratase: K649_13580.
8) (3S)-3-Hydroxyadipyl-CoA <=> 3-Oxoadipyl-CoA. (3S)-3-Hydroxyadipyl-CoA + NAD+ <=> 3-Oxoadipyl-CoA + NADH + H+ (R06941, EC 1.1.1.157). Catalysed by 3-hydroxybutyryl-CoA dehydrogenase: K649_01740, K649_06300.
9) 3-Oxoadipyl-CoA <=> Succinyl-CoA. Succinyl-CoA + Acetyl-CoA <=> CoA + 3-Oxoadipyl-CoA (R00829, EC 2.3.1.16). Catalysed by acetyl-CoA acyltransferase: K649_11205.

## Reaction sequence 7 (genes listed for only part of it)
1) beta-D-Glucose 6-phosphate <=> D-Glucono-1,5-lactone 6-phosphate. Reaction R02736 or R10907. No gene is listed for this step.
2) D-Glucono-1,5-lactone 6-phosphate <=> 6-Phospho-D-gluconate. Reaction R02035. No gene is listed for this step.
3) 6-Phospho-D-gluconate <=> D-Ribulose 5-phosphate. Reaction R01528 or R10221. No gene is listed for this step.
4) D-Ribulose 5-phosphate <=> D-Xylulose 5-phosphate. Reaction R01529 (K649_08155), as in step 4 of reaction sequence 1.
5) From the product of step 3: D-Ribulose 5-phosphate <=> D-Ribose 5-phosphate. Reaction R01056 (K649_06405), as in step 5 of reaction sequence 1.
6) D-Ribose 5-phosphate + D-Xylulose 5-phosphate <=> Sedoheptulose 7-phosphate + D-Glyceraldehyde 3-phosphate. Reaction R01641 (K649_13420), as in step 3 of reaction sequence 1.
7) Sedoheptulose 7-phosphate + D-Glyceraldehyde 3-phosphate <=> D-Erythrose 4-phosphate + D-Fructose 6-phosphate. Reaction R08575 (K649_06465), as in step 2 of reaction sequence 1.
8) D-Erythrose 4-phosphate + D-Xylulose 5-phosphate <=> D-Fructose 6-phosphate + D-Glyceraldehyde 3-phosphate. Reaction R01067 (K649_13420), as in step 1 of reaction sequence 1.
9) D-Fructose 6-phosphate <=> alpha-D-Glucose 6-phosphate. alpha-D-Glucose 6-phosphate <=> D-Fructose 6-phosphate (R13199, EC 5.3.1.9). Catalysed by glucose-6-phosphate isomerase: K649_08520.
10) alpha-D-Glucose 6-phosphate <=> beta-D-Glucose 6-phosphate (R02739, EC 5.3.1.9). Catalysed by glucose-6-phosphate isomerase: K649_08520.

## Reaction sequence 8 (genes listed for only part of it)
1) Glycine <=> L-Serine. 5,10-Methylenetetrahydrofolate + Glycine + H2O <=> Tetrahydrofolate + L-Serine (R00945, EC 2.1.2.1). Catalysed by glycine hydroxymethyltransferase: glyA (K649_07970).
2) L-Serine <=> Hydroxypyruvate. L-Serine + Glyoxylate <=> Hydroxypyruvate + Glycine (R00588, EC 2.6.1.45). Catalysed by alanine-glyoxylate transaminase / serine-glyoxylate transaminase / serine-pyruvate transaminase: K649_03330.
3) Hydroxypyruvate <=> D-Glycerate. Reaction R01388. No gene is listed for this step.
4) D-Glycerate <=> 2-Phospho-D-glycerate. D-Glycerate + ATP <=> 2-Phospho-D-glycerate + ADP (R08572, EC 2.7.1.165). Catalysed by glycerate 2-kinase: K649_08730.
5) 2-Phospho-D-glycerate <=> Phosphoenolpyruvate. 2-Phospho-D-glycerate <=> Phosphoenolpyruvate + H2O (R00658, EC 4.2.1.11). Catalysed by enolase 1/2/3: eno (K649_07215).
6) Phosphoenolpyruvate <=> Oxaloacetate. Reaction R00345 (K649_04610), as in step 1 of reaction sequence 3.
7) Oxaloacetate <=> (S)-Malate. Reaction R00342 (K649_04530), as in step 2 of reaction sequence 3.
8) (S)-Malate <=> L-Malyl-CoA. Reaction R01256. No gene is listed for this step.
9) L-Malyl-CoA <=> Glyoxylate. Reaction R00473. No gene is listed for this step.
10) Glyoxylate <=> Glycine. Reaction R00588 (K649_03330), as in step 2 of reaction sequence 8.

## Reaction sequence 9 (genes listed for only part of it)
1) L-Lysine <=> Cadaverine. Reaction R00462. No gene is listed for this step.
2) Cadaverine <=> 5-Aminopentanal. Cadaverine + 2-Oxoglutarate <=> 5-Aminopentanal + L-Glutamate (R12214, EC 2.6.1.82). Catalysed by putrescine aminotransferase: K649_14660.
3) 5-Aminopentanal <=> 5-Aminopentanoate. 5-Aminopentanal + NAD+ + H2O <=> 5-Aminopentanoate + NADH + H+ (R12215, EC 1.2.1.19). Catalysed by aminobutyraldehyde dehydrogenase: K649_00370.
4) 5-Aminopentanoate <=> 5-Oxopentanoate. 5-Aminopentanoate + 2-Oxoglutarate <=> 5-Oxopentanoate + L-Glutamate (R02274, EC 2.6.1.48). Catalysed by 4-aminobutyrate aminotransferase / (S)-3-amino-2-methylpropionate transaminase / 5-aminovalerate transaminase: K649_07900, K649_07955.
5) 5-Oxopentanoate <=> Glutarate. 5-Oxopentanoate + NAD+ + H2O <=> Glutarate + NADH + H+ (R02401, EC 1.2.1.20). Catalysed by succinate-semialdehyde dehydrogenase / glutarate-semialdehyde dehydrogenase: K649_00335, gabD2 (K649_05200).
6) Glutarate + 2-Oxoglutarate <=> (S)-2-Hydroxyglutarate + Succinate. Reaction R12216. No gene is listed for this step.
7) (S)-2-Hydroxyglutarate <=> 2-Oxoglutarate. (S)-2-Hydroxyglutarate + Quinone <=> 2-Oxoglutarate + Hydroquinone (R12217, EC 1.1.5.13). Catalysed by (S)-2-hydroxyglutarate dehydrogenase: K649_12275.

## Reaction sequence 10 (genes listed for only part of it)
1) D-Gluconic acid <=> 2-Dehydro-3-deoxy-D-gluconate. Reaction R01538. No gene is listed for this step.
2) 2-Dehydro-3-deoxy-D-gluconate <=> 2-Dehydro-3-deoxy-6-phospho-D-gluconate. ATP + 2-Dehydro-3-deoxy-D-gluconate <=> ADP + 2-Dehydro-3-deoxy-6-phospho-D-gluconate (R01541, EC 2.7.1.45). Catalysed by 2-dehydro-3-deoxygluconokinase: K649_00990.
3) 2-Dehydro-3-deoxy-6-phospho-D-gluconate <=> D-Glyceraldehyde 3-phosphate + Pyruvate (R05605, EC 4.1.2.14). Catalysed by 2-dehydro-3-deoxyphosphogluconate aldolase / (4S)-4-hydroxy-2-oxoglutarate aldolase: K649_00995.
4) D-Glyceraldehyde 3-phosphate <=> 3-Phospho-D-glyceroyl phosphate. Reaction R01061 (K649_04365), as in step 3 of reaction sequence 5.
5) 3-Phospho-D-glyceroyl phosphate <=> 3-Phospho-D-glycerate. Reaction R01512 (K649_04360), as in step 2 of reaction sequence 5.

## Reaction sequence 11 (genes listed for only part of it)
1) 3,4-Dihydroxyphenylacetate <=> 2-Hydroxy-5-carboxymethylmuconate semialdehyde. Reaction R03303. No gene is listed for this step.
2) 2-Hydroxy-5-carboxymethylmuconate semialdehyde <=> 5-Carboxymethyl-2-hydroxymuconate. 2-Hydroxy-5-carboxymethylmuconate semialdehyde + NAD+ + H2O <=> 5-Carboxymethyl-2-hydroxymuconate + NADH + H+ (R04418, EC 1.2.1.60). Catalysed by 5-carboxymethyl-2-hydroxymuconic-semialdehyde dehydrogenase: K649_06320.
3) 5-Carboxymethyl-2-hydroxymuconate <=> 5-Carboxy-2-oxohept-3-enedioate. Reaction R04379. No gene is listed for this step.
4) 5-Carboxy-2-oxohept-3-enedioate <=> 2-Hydroxyhepta-2,4-dienedioate. 5-Carboxy-2-oxohept-3-enedioate <=> 2-Hydroxyhepta-2,4-dienedioate + CO2 (R04380, EC 4.1.1.68). Catalysed by 5-oxopent-3-ene-1,2,5-tricarboxylate decarboxylase / 2-hydroxyhepta-2,4-diene-1,7-dioate isomerase: K649_06325.
5) 2-Hydroxyhepta-2,4-dienedioate <=> 2-Oxohept-3-enedioate. 2-Oxohept-3-enedioate <=> 2-Hydroxyhepta-2,4-dienedioate (R04134, EC 5.3.3.-). Catalysed by 5-oxopent-3-ene-1,2,5-tricarboxylate decarboxylase / 2-hydroxyhepta-2,4-diene-1,7-dioate isomerase: K649_06325.

## Further reactions
- Acetyl-CoA <=> Malonyl-CoA. ATP + Acetyl-CoA + HCO3- <=> ADP + Orthophosphate + Malonyl-CoA (R00742, EC 6.4.1.2). Catalysed by acetyl-CoA carboxylase, biotin carboxylase subunit: K649_14840; acetyl-CoA carboxylase carboxyl transferase subunit alpha: K649_11530; acetyl-CoA carboxylase carboxyl transferase subunit beta: K649_11535; acetyl-CoA carboxylase biotin carboxyl carrier protein: K649_14845.
- 3-Hydroxypropionyl-CoA <=> Propenoyl-CoA. 3-Hydroxypropionyl-CoA <=> Propenoyl-CoA + H2O (R03045, EC 4.2.1.17). Catalysed by enoyl-CoA hydratase: K649_13580.
- Propenoyl-CoA <=> Propanoyl-CoA. Propanoyl-CoA + NADP+ <=> Propenoyl-CoA + NADPH + H+ (R00919, EC 1.3.1.-). Catalysed by acrylyl-CoA reductase (NADPH): K649_00495.
- (S)-Methylmalonyl-CoA <=> (R)-Methylmalonyl-CoA. (R)-Methylmalonyl-CoA <=> (S)-Methylmalonyl-CoA (R02765, EC 5.1.99.1). Catalysed by methylmalonyl-CoA/ethylmalonyl-CoA epimerase: K649_10790.
- (R)-Methylmalonyl-CoA <=> Succinyl-CoA (R00833, EC 5.4.99.2). Catalysed by methylmalonyl-CoA mutase, N-terminal domain: K649_03140, K649_04290; methylmalonyl-CoA mutase, C-terminal domain: K649_14690.
- Crotonoyl-CoA <=> (S)-3-Hydroxybutanoyl-CoA. (S)-3-Hydroxybutanoyl-CoA <=> Crotonoyl-CoA + H2O (R03026, EC 4.2.1.17). Catalysed by enoyl-CoA hydratase: K649_13580.
- (S)-3-Hydroxybutanoyl-CoA <=> Acetoacetyl-CoA. (S)-3-Hydroxybutanoyl-CoA + NAD+ <=> Acetoacetyl-CoA + NADH + H+ (R01975, EC 1.1.1.35). Catalysed by 3-hydroxyacyl-CoA dehydrogenase: K649_15235.
- Acetoacetyl-CoA <=> Acetyl-CoA. 2 Acetyl-CoA <=> CoA + Acetoacetyl-CoA (R00238, EC 2.3.1.16, 2.3.1.9). Catalysed by acetyl-CoA C-acetyltransferase: K649_12975; acetyl-CoA acyltransferase: K649_11205.
- Catechol <=> 2-Hydroxymuconate semialdehyde. Catechol + Oxygen <=> 2-Hydroxymuconate semialdehyde (R00816, EC 1.13.11.2). Catalysed by catechol 2,3-dioxygenase: K649_09805; catechol 2,3-dioxygenase: K649_05060.
- 4-Methylcatechol <=> 2-Hydroxy-5-methyl-cis,cis-muconic semialdehyde. 4-Methylcatechol + Oxygen <=> 2-Hydroxy-5-methyl-cis,cis-muconic semialdehyde (R05295, EC 1.13.11.2). Catalysed by catechol 2,3-dioxygenase: K649_09805; catechol 2,3-dioxygenase: K649_05060.
- 2-Oxoglutarate + Acetyl-CoA <=> (R)-2-Hydroxybutane-1,2,4-tricarboxylate. Acetyl-CoA + H2O + 2-Oxoglutarate <=> (R)-2-Hydroxybutane-1,2,4-tricarboxylate + CoA (R00271, EC 2.3.3.14). Catalysed by homocitrate synthase: K649_08890.
- (R)-2-Hydroxybutane-1,2,4-tricarboxylate <=> (Z)-But-1-ene-1,2,4-tricarboxylate. (R)-2-Hydroxybutane-1,2,4-tricarboxylate <=> (Z)-But-1-ene-1,2,4-tricarboxylate + H2O (R03444, EC 4.2.1.114). Catalysed by methanogen homoaconitase large subunit: K649_08895; methanogen homoaconitase small subunit: K649_08900.
- (Z)-But-1-ene-1,2,4-tricarboxylate <=> Homoisocitrate. Homoisocitrate <=> (Z)-But-1-ene-1,2,4-tricarboxylate + H2O (R04371, EC 4.2.1.114). Catalysed by methanogen homoaconitase large subunit: K649_08895; methanogen homoaconitase small subunit: K649_08900.
- (R)-2-Hydroxybutane-1,2,4-tricarboxylate <=> Homoisocitrate (R09720, EC 4.2.1.114). Catalysed by methanogen homoaconitase large subunit: K649_08895; methanogen homoaconitase small subunit: K649_08900.
- Homoisocitrate <=> 2-Oxoadipate. Homoisocitrate + NAD+ <=> 2-Oxoadipate + CO2 + NADH + H+ (R01934, EC 1.1.1.87). Catalysed by homoisocitrate dehydrogenase: K649_08845.
- (R)-(Homo)2-citrate <=> cis-(Homo)2-aconitate. (R)-(Homo)2-citrate <=> cis-(Homo)2-aconitate + H2O (R10392, EC 4.2.1.114). Catalysed by methanogen homoaconitase large subunit: K649_08895; methanogen homoaconitase small subunit: K649_08900.
- cis-(Homo)2-aconitate <=> (-)-threo-Iso(homo)2-citrate. cis-(Homo)2-aconitate + H2O <=> (-)-threo-Iso(homo)2-citrate (R10393, EC 4.2.1.114). Catalysed by methanogen homoaconitase large subunit: K649_08895; methanogen homoaconitase small subunit: K649_08900.
- (R)-(Homo)2-citrate <=> (-)-threo-Iso(homo)2-citrate (R10391, EC 4.2.1.114). Catalysed by methanogen homoaconitase large subunit: K649_08895; methanogen homoaconitase small subunit: K649_08900.
- (R)-(Homo)3-citrate <=> cis-(Homo)3-aconitate. (R)-(Homo)3-citrate <=> cis-(Homo)3-aconitate + H2O (R10395, EC 4.2.1.114). Catalysed by methanogen homoaconitase large subunit: K649_08895; methanogen homoaconitase small subunit: K649_08900.
- cis-(Homo)3-aconitate <=> (-)-threo-Iso(homo)3-citrate. cis-(Homo)3-aconitate + H2O <=> (-)-threo-Iso(homo)3-citrate (R10396, EC 4.2.1.114). Catalysed by methanogen homoaconitase large subunit: K649_08895; methanogen homoaconitase small subunit: K649_08900.
- (R)-(Homo)3-citrate <=> (-)-threo-Iso(homo)3-citrate (R10394, EC 4.2.1.114). Catalysed by methanogen homoaconitase large subunit: K649_08895; methanogen homoaconitase small subunit: K649_08900.
- (R)-3-Hydroxybutanoyl-CoA <=> Crotonoyl-CoA. (R)-3-Hydroxybutanoyl-CoA <=> Crotonoyl-CoA + H2O (R03027, EC 4.2.1.55). Catalysed by 3-hydroxybutyryl-CoA dehydratase: K649_14190.
- (2S)-Ethylmalonyl-CoA <=> (2R)-Ethylmalonyl-CoA (R09979, EC 5.1.99.1). Catalysed by methylmalonyl-CoA/ethylmalonyl-CoA epimerase: K649_10790.
- Oxaloacetate + Acetyl-CoA <=> Citrate. Citrate + CoA <=> Acetyl-CoA + H2O + Oxaloacetate (R00351, EC 2.3.3.1). Catalysed by citrate synthase: K649_13930.
- Isocitrate <=> Oxalosuccinate. Isocitrate + NADP+ <=> Oxalosuccinate + NADPH + H+ (R01899, EC 1.1.1.42). Catalysed by isocitrate dehydrogenase: K649_05315, K649_15035.
- Oxalosuccinate <=> 2-Oxoglutarate. Oxalosuccinate <=> 2-Oxoglutarate + CO2 (R00268, EC 1.1.1.42). Catalysed by isocitrate dehydrogenase: K649_05315, K649_15035.
- 2-Oxoglutarate <=> L-Glutamate. L-Glutamate + NADP+ + H2O <=> 2-Oxoglutarate + Ammonia + NADPH + H+ (R00248, EC 1.4.1.13, 1.4.1.3). Catalysed by glutamate dehydrogenase (NAD(P)+): K649_01570, K649_01575; glutamate synthase (NADPH) large chain: K649_13545.
- Glutaryl-CoA <=> Crotonoyl-CoA. Glutaryl-CoA + Electron-transferring flavoprotein <=> Crotonoyl-CoA + Reduced electron-transferring flavoprotein + CO2 (R02488, EC 1.3.8.6). Catalysed by glutaryl-CoA dehydrogenase: K649_03790.
- Delta1-Piperideine-2-carboxylate <=> L-Pipecolate. L-Pipecolate + NADP+ <=> Delta1-Piperideine-2-carboxylate + NADPH + H+ (R02203, EC 1.5.1.1). Catalysed by 1-piperideine-2-carboxylate/1-pyrroline-2-carboxylate reductase [NAD(P)H]: K649_01770.
- trans-Cinnamate <=> cis-3-(3-Carboxyethenyl)-3,5-cyclohexadiene-1,2-diol. trans-Cinnamate + Oxygen + NADH + H+ <=> cis-3-(3-Carboxyethenyl)-3,5-cyclohexadiene-1,2-diol + NAD+ (R06783, EC 1.14.12.19). Catalysed by 3-phenylpropionate/trans-cinnamate dioxygenase ferredoxin component: K649_03535.
- Acetate <=> Acetyl-CoA. ATP + Acetate + CoA <=> AMP + Diphosphate + Acetyl-CoA (R00235, EC 6.2.1.1). Catalysed by acetyl-CoA synthetase: K649_06160, K649_06165, K649_06170, K649_11425.
- 10-Formyltetrahydrofolate <=> 5,10-Methenyltetrahydrofolate. 5,10-Methenyltetrahydrofolate + H2O <=> 10-Formyltetrahydrofolate + H+ (R01655, EC 3.5.4.9). Catalysed by methylenetetrahydrofolate dehydrogenase (NADP+) / methenyltetrahydrofolate cyclohydrolase: K649_10675.
- 5,10-Methenyltetrahydrofolate <=> 5,10-Methylenetetrahydrofolate. 5,10-Methylenetetrahydrofolate + NADP+ <=> 5,10-Methenyltetrahydrofolate + NADPH (R01220, EC 1.5.1.5). Catalysed by methylenetetrahydrofolate dehydrogenase (NADP+) / methenyltetrahydrofolate cyclohydrolase: K649_10675.
- 5,10-Methylenetetrahydrofolate <=> 5-Methyltetrahydrofolate. 5-Methyltetrahydrofolate + NAD+ <=> 5,10-Methylenetetrahydrofolate + NADH + H+ (R07168, EC 1.5.1.54). Catalysed by methylenetetrahydrofolate reductase (NADH): K649_02035.
- (2R)-O-Phospho-3-sulfolactate <=> (2R)-3-Sulfolactate. (2R)-O-Phospho-3-sulfolactate + H2O <=> (2R)-3-Sulfolactate + Orthophosphate (R05789, EC 3.1.3.71). Catalysed by 2-phosphosulfolactate phosphatase: K649_11895.
- (2R)-3-Sulfolactate <=> 3-Sulfopyruvate. (2R)-3-Sulfolactate + NAD+ <=> 3-Sulfopyruvate + NADH + H+ (R07136, EC 1.1.1.37). Catalysed by malate dehydrogenase: K649_04530.
- L-Aspartate <=> 4-Phospho-L-aspartate. ATP + L-Aspartate <=> ADP + 4-Phospho-L-aspartate (R00480, EC 2.7.2.4). Catalysed by aspartate kinase: K649_04520.
- 4-Phospho-L-aspartate <=> L-Aspartate 4-semialdehyde. L-Aspartate 4-semialdehyde + Orthophosphate + NADP+ <=> 4-Phospho-L-aspartate + NADPH + H+ (R02291, EC 1.2.1.11). Catalysed by aspartate-semialdehyde dehydrogenase: K649_14355.
- 3-Oxopropanoate <=> Acetyl-CoA. 3-Oxopropanoate + CoA + NAD+ <=> Acetyl-CoA + CO2 + NADH + H+ (R00705, EC 1.2.1.18, 1.2.1.27). Catalysed by malonate-semialdehyde dehydrogenase (acetylating) / methylmalonate-semialdehyde dehydrogenase: K649_03345.

The pathway described above: Microbial metabolism in diverse environments - Meiothermus ruber DSM 1279
KEGG pathway mre01120
Class: Pathway map
